iMJC1_nov23 (hanepira/GSMM_iMJC1): Isoquinoline alkaloid biosynthesis
Organism: Methylocystis parvus
4 reactions and 1 gene.
The model file names no subsystems; reactions are grouped by the subsystem or pathway that their identifiers have in BiGG, VMH, KEGG or MetaCyc, so a group may be only a fragment of its pathway.

- S-Adenosyl-L-methionine + (S)-Coclaurine ⇌ S-Adenosyl-homocysteine + H+ + (S)-N-Methylcoclaurine in the cytosol_0. S-adenosyl-L-methionine:(S)-coclaurine-N-methyltransferase (EC 2.1.1.115, 2.1.1.140), no gene assigned.
- 2 O2 + H+ + Isocorypalmine ⇌ 2 H2O2 + Columbamine in the cytosol_0. (S)-Tetrahydrocolumbamine:oxigen oxidoreductase (EC 1.3.3.8), encoded by OGR47_13330.
- 2 O2 + H+ + Tetrahydropalmatine ⇌ 2 H2O2 + Palmatine in the cytosol_0. tetrahydropalmatine:oxygen oxidoreductase (EC 1.3.3.8), encoded by OGR47_13330.
- 2 O2 + H+ + (S)-Canadine ⇌ 2 H2O2 + Berberine in the cytosol_0. (S)-Tetrahydroberberine:oxigen oxidoreductase (EC 1.3.3.8), encoded by OGR47_13330.